One subsystem of 1658109.0 (lanl/friendlyNets), a genome-scale metabolic model of Candidatus Stoquefichus sp. SB1: 16 reactions and 19 genes.
The model file names no subsystems; reactions are grouped by the subsystem or pathway that their identifiers have in BiGG, VMH, KEGG or MetaCyc, so a group may be only a fragment of its pathway.

1. acetyl-CoA:L-serine O-acetyltransferase, EC 2.3.1.30
   Acetyl-CoA + L-Serine => CoA + O-Acetyl-L-serine  (cytosol)
   Genes: WP_050635293.1 or WP_050636131.1 or WP_198527247.1

2. O3-acetyl-L-serine:hydrogen-sulfide 2-amino-2-carboxyethyltransferase, EC 2.5.1.47, 2.5.1.65
   H2S + O-Acetyl-L-serine => Acetate + L-Cysteine  (cytosol)
   Genes: WP_050637995.1 or WP_050638334.1

3. L-Cysteine:2-oxoglutarate aminotransferase, EC 2.6.1.1, 2.6.1.3
   2-Oxoglutarate + L-Cysteine <=> Mercaptopyruvate + L-Glutamate  (cytosol)
   Genes: WP_050637389.1 or WP_050636811.1 or WP_050636362.1 or WP_050636244.1 or WP_050636818.1 or WP_050635501.1

4. 3-Mercaptopyruvate:cyanide sulfurtransferase, EC 2.8.1.2
   Sulfite + Mercaptopyruvate => Pyruvate + H2S2O3  (cytosol)

5. O-acetyl-L-homoserine acetate-lyase (L-homocysteine forming)
   O-Acetyl-L-homoserine + H2S2O3 + trdrd => Acetate + H+ + Sulfite + Homocysteine + trdox  (cytosol)
   Genes: WP_050635770.1 or WP_050637994.1

6. 5-Methyltetrahydrofolate:L-homocysteine S-methyltransferase, EC 2.1.1.13
   Homocysteine + 5-Methyltetrahydrofolate <=> L-Methionine + Tetrahydrofolate  (cytosol)
   Genes: WP_050638413.1 or WP_050638414.1

7. ATP:L-methionine S-adenosyltransferase, EC 2.5.1.6
   H2O + ATP + L-Methionine => S-Adenosyl-L-methionine + Phosphate + PPi + H+  (cytosol)
   Genes: WP_050635276.1

8. L-methionine:oxidized-thioredoxin S-oxidoreductase, EC 1.8.4.13, 1.8.4.14
   H2O + L-Methionine + trdox <=> L-Methionine S-oxide + trdrd  (cytosol)
   Genes: WP_050635871.1

9. O-Succinyl-L-homoserine succinate-lyase (adding cysteine), EC 2.5.1.48, 4.2.99.9
   L-Cysteine + O-Succinyl-L-homoserine <=> (2R)-2-azaniumyl-4-{[(2R)-2-azaniumyl-2-carboxylatoethyl]sulfanyl}butanoate + Succinate + H+  (cytosol)
   Genes: WP_050635770.1 or WP_050637994.1

10. L-cysteine:2-oxoglutarate aminotransferase, EC 2.6.1.1
   2-Oxoglutarate + L-Cysteine => D-Glutamate + Mercaptopyruvate  (cytosol)

11. Methylthioadenosine methylthioribohydrolase, EC 3.2.2.16, 3.2.2.9
   5-Methylthioadenosine + H2O <=> Adenine + 5-Methylthio-D-ribose  (cytosol)
   Genes: WP_232780298.1 and WP_232780298.1

12. S-Adenosyl-L-homocysteine homocysteinylribohydrolase, EC 3.2.2.9
   S-Adenosyl-homocysteine + H2O <=> S-Ribosylhomocysteine + Adenine  (cytosol)
   Genes: WP_232780298.1

13. O-acetyl-L-homoserine:hydrogen sulfide S-(3-amino-3-carboxypropyl)transferase, EC 2.5.1.49, 4.2.99.10
   H2S + O-Acetyl-L-homoserine => Acetate + Homocysteine  (cytosol)
   Genes: WP_050635770.1 or WP_050637994.1

14. Succinyl-CoA:L-homoserine O-succinyltransferase, EC 2.3.1.46
   Succinyl-CoA + L-Homoserine => CoA + O-Succinyl-L-homoserine  (cytosol)
   Genes: WP_050635868.1

15. O4-succinyl-L-homoserine:hydrogen sulfide S-(3-amino-3-carboxypropyl)transferase, EC 2.5.1.-, 2.5.1.48
   O-Succinyl-L-homoserine + H2S => Succinate + Homocysteine  (cytosol)
   Genes: WP_050635770.1 or WP_050637994.1

16. S-Adenosyl-L-homocysteine hydrolase, EC 3.3.1.1
   H2O + S-Adenosyl-homocysteine => Homocysteine + Adenosine  (cytosol)

Subsystem: Cysteine and methionine metabolism